One subsystem of Results_151012_ethanol_0.25_iMM904_NADcorrected_1127_FTHFLm (tlawrence3/Tasmanian-Devil), a genome-scale metabolic model of Saccharomyces cerevisiae S288C: 3 reactions and 4 genes.
The model file names no subsystems; reactions are grouped by the subsystem or pathway that their identifiers have in BiGG, VMH, KEGG or MetaCyc, so a group may be only a fragment of its pathway.

1. Phospholipase B  phosphatidylinositol   yeast specific  extracellular
   H2O + 0.005 phosphatidyl 1D myo inositol yeast specific => 0.02 Decanoate n C100 + 0.06 Dodecanoate n C120 + 0.5 sn Glycero 3 phospho 1 inositol + H + 0.27 Hexadecanoate n C160 + 0.17 Hexadecenoate n C161 + 0.05 octadecanoate n C180 + 0.24 octadecenoate n C181 + 0.09 octadecadienoate n C182 + 0.1 tetradecanoate n C140  (extracellular space)
   Genes: PLB1 or PLB2 or PLB3

2. Phospholipase B  phosphatidylcholine   yeast specific  extracellular
   H2O + 0.005 Phosphatidylcholine yeast specific => 0.02 Decanoate n C100 + 0.06 Dodecanoate n C120 + 0.5 sn Glycero 3 phosphocholine + H + 0.27 Hexadecanoate n C160 + 0.17 Hexadecenoate n C161 + 0.05 octadecanoate n C180 + 0.24 octadecenoate n C181 + 0.09 octadecadienoate n C182 + 0.1 tetradecanoate n C140  (extracellular space)
   Genes: PLB2 or PLB1

3. Phospholipase D  yeast specific
   H2O + 0.01 Phosphatidylcholine yeast specific => Choline + H + 0.01 Phosphatidate yeast specific  (cytosol)
   Genes: SPO14

Genes: PLB1, PLB2, PLB3, SPO14

Subsystem: Phospholipid Metabolism